Energy Production and Conversion in an organism or community that the file does not name
Subsystem of SRR9222050.asm1 (Gibbons-Lab/2021_microbiome_course_data), a genome-scale metabolic model of an organism or community that the file does not name. It holds 6 reactions and 6 genes.
The model file names no subsystems; reactions are grouped by the subsystem or pathway that their identifiers have in BiGG, VMH, KEGG or MetaCyc, so a group may be only a fragment of its pathway.

1. Salicin 6-phosphate glucohydrolase (6PHBG2)
   H2O + Salicin 6-phosphate <=> 2-(Hydroxymethyl)phenol + Beta D glucose 6 phosphate  (cytosol)
   Genes: k141_29_32

2. Acetolactate synthase (ACLS_a), EC 2.2.1.6
   H+ + Pyruvate + Thiamine diphosphate => CO2 + Hydroxy ethyl Thiamin diphosphate  (cytosol)
   Genes: k141_34_198

3. FADH2 dehydrogenase (menaquinone 7 as acceptor) (FADH2D)
   FADH2 + Menaquinone 7 => FAD + Menaquinol 7  (cytosol)
   Genes: k141_33_51

4. Glyceraldehyde-3-phosphate dehydrogenase (GAPD_1)
   Glyceraldehyde 3-phosphate + NAD+ + Phosphate => 3-Phospho-D-glyceroyl phosphate + NADH + H+  (cytosol)
   Genes: k141_25_3

5. Phosphofructokinase (s7p) (PFK_4)
   ATP + Sedoheptulose 7-phosphate => ADP + Sedoheptulose 1,7-bisphosphate + H+  (cytosol)
   Genes: k141_14_154

6. Pyruvate:menaquinone oxidoreductase (POX3)
   H2O + Menaquinone 7 + Pyruvate => Acetate + CO2 + Menaquinol 7  (cytosol)
   Genes: k141_29_30

Genes: k141_29_32, k141_34_198, k141_33_51, k141_25_3, k141_14_154, k141_29_30